Galactose metabolism in Clostridium tetani (strain Massachusetts / E88)
Subsystem of Path2Models BMID000000140941, a genome-scale metabolic model of Clostridium tetani (strain Massachusetts / E88). It holds 12 reactions and 12 genes.
The model assigns no subsystems; reactions are grouped by the KEGG pathway of their KEGG reaction, so a group may be only a fragment of its pathway. Arrows are two-way because the pipeline did not curate directions.

- alpha-D-glucose 6-phosphate(2-) ⇌ alpha-D-glucose 1-phosphate(2-) in the intracellular. alpha-D-Glucose 1-phosphate 1,6-phosphomutase (EC 5.4.2.10, 5.4.2.2, 5.4.2.5, 5.4.2.6, 5.4.2.8), encoded by CTC_RS02325 [CTC00454] or MetaCyc_GJAM_408_MONOMER or MetaCyc_GJAM_704_MONOMER.
- H(+) + diphosphate(3-) + UDP-D-glucose(2-) ⇌ H(+) + UTP (3-) + alpha-D-glucose 1-phosphate(2-) in the intracellular. UTP:alpha-D-glucose-1-phosphate uridylyltransferase (EC 2.7.7.9), encoded by galU [CTC02269] or MetaCyc_GJAM_2082_MONOMER.
- alpha-D-galactose 1-phosphate(2-) + UDP-D-glucose(2-) ⇌ alpha-D-glucose 1-phosphate(2-) + UDP-alpha-D-galactose in the intracellular. UDP-glucose:alpha-D-galactose-1-phosphate uridylyltransferase (EC 2.7.7.12), encoded by CTC_RS04315 [CTC00864] or MetaCyc_GJAM_789_MONOMER.
- UDP-D-glucose(2-) ⇌ UDP-alpha-D-galactose in the intracellular. UDP-glucose 4-epimerase (EC 5.1.3.2), encoded by galE [CTC00866] or MetaCyc_GJAM_791_MONOMER.
- H(+) + diphosphate(3-) + UDP-alpha-D-galactose ⇌ H(+) + UTP (3-) + alpha-D-galactose 1-phosphate(2-) in the intracellular. UTP:alpha-D-galactose-1-phosphate uridylyltransferase (EC 2.7.7.10), encoded by CTC_RS04315 [CTC00864].
- H(+) + alpha-D-galactose 1-phosphate(2-) + ADP ⇌ ATP + D-galactopyranose in the intracellular. ATP:D-galactose 1-phosphotransferase (EC 2.7.1.6), encoded by CTC_RS04320 [CTC00865].
- 2 H(+) + D-tagatose 1,6-bisphosphate + UDP ⇌ UTP (3-) + D-tagatofuranose 6-phosphate(2-) in the intracellular. UTP:D-Tagatose 6-phosphate 1-phosphotransferase (EC 2.7.1.11), encoded by pfkA [CTC02490].
- H(+) + D-tagatose 1,6-bisphosphate + ADP ⇌ ATP + D-tagatofuranose 6-phosphate(2-) in the intracellular. ATP:D-tagatose-6-phosphate 1-phosphotransferase (EC 2.7.1.11, 2.7.1.144, 2.7.1.145, 2.7.1.56), encoded by pfkA [CTC02490].
- 2 H(+) + D-tagatose 1,6-bisphosphate + CDP ⇌ CTP(3-) + D-tagatofuranose 6-phosphate(2-) in the intracellular. CTP:D-Tagatose 6-phosphate 1-phosphotransferase (EC 2.7.1.11), encoded by pfkA [CTC02490].
- 2 H(+) + D-tagatose 1,6-bisphosphate + IDP ⇌ ITP(3-) + D-tagatofuranose 6-phosphate(2-) in the intracellular. ITP:D-Tagatose 6-phosphate 1-phosphotransferase (EC 2.7.1.11), encoded by pfkA [CTC02490].
- H(+) + alpha-D-glucose 6-phosphate(2-) + ADP ⇌ ATP + alpha-D-glucose in the intracellular. ATP:alpha-D-glucose 6-phosphotransferase (EC 2.7.1.1, 2.7.1.2), encoded by CTC_RS01110 [CTC00230].
- H2O + alpha-D-glucose 6-phosphate(2-) ⇌ phosphate + alpha-D-glucose in the intracellular. alpha-D-Glucose 6-phosphate phosphohydrolase (EC 3.1.3.9), encoded by CTC_RS01110 [CTC00230].

Genes: CTC_RS02325, MetaCyc_GJAM_408_MONOMER, MetaCyc_GJAM_704_MONOMER, CTC_RS01110, galU, MetaCyc_GJAM_2082_MONOMER, pfkA, galE, MetaCyc_GJAM_791_MONOMER, CTC_RS04315, MetaCyc_GJAM_789_MONOMER, CTC_RS04320